A KEGG organism pathway
Organism: Geobacillus thermoleovorans CCB_US3_UF5 (Prokaryotes > Bacteria > Bacilli > Geobacillus)
Derived from the reference map by orthology, which does not show that the pathway is active here.
Only part of this genome's gene assignments is listed here.

## Reaction sequence 1 (genes listed for only part of it)
1) Triacylglycerol => 1,2-Diacyl-sn-glycerol. Triacylglycerol + H2O <=> 1,2-Diacyl-sn-glycerol + Fatty acid (R02250, EC 3.1.1.3). Catalysed by triacylglycerol lipase: GTCCBUS3UF5_22720.
2) 1,2-Diacyl-sn-glycerol => 1-Acylglycerol. 1,2-Diacyl-sn-glycerol + H2O <=> 1-Acylglycerol + Fatty acid (R02687, EC 3.1.1.3). Catalysed by triacylglycerol lipase: GTCCBUS3UF5_22720.
3) 1-Acylglycerol => Glycerol. Reaction R01351.

## Further reactions
* Glycerol => sn-Glycerol 3-phosphate. ATP + Glycerol <=> ADP + sn-Glycerol 3-phosphate (R00847, EC 2.7.1.30). Catalysed by glycerol kinase: GTCCBUS3UF5_15620.
* Digalactosyl-diacylglycerol => 1,2-Diacyl-3-beta-D-galactosyl-sn-glycerol. Digalactosyl-diacylglycerol + H2O <=> 1,2-Diacyl-3-beta-D-galactosyl-sn-glycerol + D-Galactose (R04470, EC 3.2.1.22). Catalysed by alpha-galactosidase: GTCCBUS3UF5_24350.
* D-Glyceraldehyde <=> D-Glycerate. D-Glyceraldehyde + NAD+ + H2O <=> D-Glycerate + NADH + H+ (R01752, EC 1.2.1.3). Catalysed by aldehyde dehydrogenase (NAD+): GTCCBUS3UF5_2070, GTCCBUS3UF5_23110.

Name of this pathway: Glycerolipid metabolism - Geobacillus thermoleovorans CCB_US3_UF5
KEGG pathway gte00561
Class: Metabolism > Lipid metabolism
